glucosinolate biosynthesis from dihomomethionine in an organism or community that the file does not name
Subsystem of filtered-Reactions.tbl (DriesClose/Validation-PaRMMoSaHN), a genome-scale metabolic model of an organism or community that the file does not name. It holds 7 reactions and 4 genes.

1. L-Cysteine hydrogen-sulfide-lyase (deaminating; pyruvate-forming) (rxn00566_c0), EC 4.4.1.1, 4.2.1.15
   H2O + L-Cysteine -> H+ + Pyruvate + NH3 + H2S  (cytosol)
   Genes: BCPNCO_00570 or BCPNCO_02180 or BCPNCO_02185 or BCPNCO_04915

2. L-Cystine L-Cysteine-lyase (deaminating) (rxn01735_c0), EC 4.4.1.1, 4.2.1.15
   H2O + L-Cystine <-> Pyruvate + NH3 + Thiocysteine  (cytosol)
   Genes: BCPNCO_00570 or BCPNCO_02180 or BCPNCO_02185 or BCPNCO_04915

3. Cystathionine L-homocysteine-lyase (deaminating) (rxn00950_c0), EC 4.4.1.13, 4.4.1.6, 4.4.1.8
   H2O + Cystathionine -> Pyruvate + NH3 + Homocysteine  (cytosol)
   Genes: BCPNCO_04915

4. Selenocystathionine L-homocysteine-lyase (deaminating) (rxn03379_c0), EC 4.4.1.13, 4.4.1.6, 4.4.1.8
   H2O + Selenocystathionine -> Pyruvate + NH3 + Selenohomocysteine  (cytosol)
   Genes: BCPNCO_04915

5. S-Alkyl-L-cysteine alkylthiol-lyase (deaminating) (rxn06282_c0), EC 4.4.1.13, 4.4.1.6, 4.4.1.8
   H2O + H+ + S-Alkyl-L-cysteine -> Pyruvate + NH3 + Alkyl thiol  (cytosol)
   Genes: BCPNCO_04915

6. RS-CH2-CH(NH3+)COO- thiol-lyase (deaminating) (rxn06404_c0), EC 4.4.1.13, 4.4.1.6, 4.4.1.8
   H2O + H+ + S-Aryl-L-cysteine -> Pyruvate + NH3 + RSH  (cytosol)
   Genes: BCPNCO_04915

7. L-cystathionine L-homocysteine-lyase (deaminating; pyruvate-forming) (rxn15166_c0), EC 4.4.1.13, 4.4.1.6, 4.4.1.8
   H2O + (2R)-2-azaniumyl-4-{[(2R)-2-azaniumyl-2-carboxylatoethyl]sulfanyl}butanoate -> Pyruvate + NH3 + Homocysteine  (cytosol)
   Genes: BCPNCO_04915

Genes: BCPNCO_00570, BCPNCO_02180, BCPNCO_02185, BCPNCO_04915